Organism: Escherichia coli O113:H21
Category: Metabolite Pathway / Metabolic

## Summary
The degradation of galactose, also known as Leloir pathway, requires 3 main enzymes once Beta-D-galactose has been converted to galactose through an Aldose-1-epimerase. These are: galactokinase , galactose-1-phosphate uridylyltransferase and UDP-glucose 4-epimerase. Beta-D-galactose can be uptaken from the environment through a galactose proton symporter. It can also be produced by lactose degradation involving a lactose permease to uptake lactose from the environment and a beta-galactosidase to turn lactose into Beta-D-galactose. Galactose is degraded through the following process: Beta-D-galactose is introduced into the cytoplasm through a galactose proton symporter, or it can be synthesized from an alpha lactose that is introduced into the cytoplasm through a lactose permease. Alpha lactose interacts with water through a beta-galactosidase resulting in a beta-D-glucose and beta-D-galactose. Beta-D-galactose is isomerized into D-galactose. D-Galactose undergoes phosphorylation through a galactokinase, hence producing galactose 1 phosphate. On the other side of the pathway, a gluose-1-phosphate (product of the interaction of alpha-D-glucose 6-phosphate with a phosphoglucomutase resulting in a alpha-D-glucose-1-phosphate, an isomer of Glucose 1-phosphate, or an isomer of Beta-D-glucose 1-phosphate) interacts with UTP and a hydrogen ion in order to produce a uridine diphosphate glucose. This is followed by the interaction of galactose-1-phosphate with an established amount of uridine diphosphate glucose through a galactose-1-phosphate uridylyltransferase, which in turn output a glucose-1-phosphate and a uridine diphosphate galactose. The glucose -1-phosphate is transformed into a uridine diphosphate glucose through UTP--glucose-1-phosphate uridylyltransferase. The product, uridine diphosphate glucose, can undergo a reversible reaction in which it can be turned into uridine diphosphategalactose through an UDP-glucose 4-epimerase, and so the cycle can keep going as long as more lactose or galactose is imported into the cell.

## References
PMID 3158881, PMID 8905232, PMID 9278503, PMID 7966338, PMID 6313347, PMID 17126292, PMID 9097039, PMID 16738553, PMID 1530890, PMID 14702039

Pathway: Galactose Degradation/Leloir Pathway (SMP0430729)